One subsystem of ecoli_k12_genome (kshitijtandon/fisabio-gapseq-workshop), a genome-scale metabolic model of an organism or community that the file does not name: 3 reactions and 3 genes.

1. ATP:sulfate adenylyltransferase, EC 2.7.7.4
   ATP + Sulfate <-> PPi + APS  (cytosol)
   Genes: NP_417231.1 and NP_417232.1
   KEGG R00529; MetaNetX MNXR104240

2. ATP:selenate adenylyltransferase, EC 2.7.7.4
   ATP + Selenate -> PPi + H+ + Adenylylselenate  (cytosol)
   Genes: NP_417231.1 and NP_417232.1
   KEGG R04929; MetaNetX MNXR109227

3. sulphite reductase, EC 1.8.7.1
   6 H+ + Sulfite + 6 Reducedferredoxin -> 3 H2O + H2S + 6 Oxidizedferredoxin  (cytosol)
   Genes: NP_417243.1

Subsystem: assimilatory sulfate reduction II